Genome-scale model of Yarrowia lipolytica W29 (yhong075-sketch/iyali26_gem): Glycerolipid metabolism
Organism: Yarrowia lipolytica
43 reactions and 39 genes.

1. glycerol-3-phosphate/dihydroxyacetone phosphate acyltransferase (R353), EC 2.3.1.15
   acyl-CoA + glycerol 3-phosphate -> CoA + 1-acyl-sn-glycerol 3-phosphate  (lipid particle)
   Genes: YALI1_C00230g Closed in the default model.

2. 1-acylglycerol-3-phosphate O-acyltransferase (palmitoyl-CoA), lipid particle (AGPAT160_lp)
   palmitoyl-CoA + 1-acyl-sn-glycerol 3-phosphate -> phosphatidate + CoA  (lipid particle)
   Genes: YALI1_E22736g or YALI1_F25951g

3. 1-acylglycerol-3-phosphate O-acyltransferase (palmitoleoyl-CoA), lipid particle (AGPAT161_lp)
   palmitoleoyl-CoA + 1-acyl-sn-glycerol 3-phosphate -> phosphatidate + CoA  (lipid particle)
   Genes: YALI1_E22736g or YALI1_F25951g

4. 1-acylglycerol-3-phosphate O-acyltransferase (stearoyl-CoA), lipid particle (AGPAT180_lp)
   stearoyl-CoA + 1-acyl-sn-glycerol 3-phosphate -> phosphatidate + CoA  (lipid particle)
   Genes: YALI1_E22736g or YALI1_F25951g

5. 1-acylglycerol-3-phosphate O-acyltransferase (oleoyl-CoA), lipid particle (AGPAT181_lp)
   oleoyl-CoA + 1-acyl-sn-glycerol 3-phosphate -> phosphatidate + CoA  (lipid particle)
   Genes: YALI1_E22736g or YALI1_F25951g

6. 1-acylglycerol-3-phosphate O-acyltransferase (linoleoyl-CoA), lipid particle (AGPAT182_lp)
   linoleoyl-CoA + 1-acyl-sn-glycerol 3-phosphate -> phosphatidate + CoA  (lipid particle)
   Genes: YALI1_E22736g or YALI1_F25951g

7. DGPP phosphatase (R1758)
   H2O + 1,2-diacylglycerol 3-diphosphate -> H+_p+1 + phosphate + phosphatidate  (vacuolar membrane)
   Genes: YALI1_B19107g

8. diacylglycerol pyrophosphate phosphatase (R1774), EC 3.1.3.4
   H2O + phosphatidate -> phosphate + diglyceride  (vacuolar membrane)
   Genes: YALI1_B19107g

9. DAG lipase, mitochondrion (R1764)
   H2O + diglyceride -> H+_p+1 + 1-monoglyceride + fatty acid  (mitochondria)
   Genes: YALI1_E37118g

10. diacylglycerol pyrophosphate phosphatase (R1773), EC 3.1.3.4
   phosphatidate + H2O -> phosphate + diglyceride  (endosomal membrane)
   Genes: YALI1_D35593g

11. PC diacylglycerol acyltransferase (R1729), EC 2.3.1.158
   phosphatidylcholine + diglyceride <-> triglyceride + 1-acylglycerophosphocholine  (endosomal membrane)
   Genes: COBRAProtein908

12. diacylglycerol acyltransferase (R1772), EC 2.3.1.20
   acyl-CoA + diglyceride -> CoA + triglyceride  (endosomal membrane)
   Genes: COBRAProtein927 Closed in the default model.

13. diacylglycerol pyrophosphate phosphatase (R1775), EC 3.1.3.4
   H2O + phosphatidate -> phosphate + diglyceride  (Golgi membrane)
   Genes: YALI1_B19107g Closed in the default model.

14. extracellular tributyrin hydrolysis (R1895), EC 3.1.1.3
   H2O + tributyrin -> butyrate + dibutyrin  (extracellular)
   Genes: LIP2

15. extracellular dibutyrin hydrolysis (R1896), EC 3.1.1.34
   H2O + dibutyrin -> butyrate + monobutyrate  (extracellular)
   Genes: LIP2

16. extracellular monobutyrate hydrolysis (R1897)
   H2O + monobutyrate -> glycerol + butyrate  (extracellular)
   Genes: COBRAProtein956 and COBRAProtein955

17. D-Glyceraldehyde:NAD+ oxidoreductase (R2069), EC 1.2.1.3
   NADH + D-glyceraldehyde <-> NAD + glycerol  (cytoplasm)
   Genes: YALI1_B02194g or YALI1_C04093g or COBRAProtein147 or YALI1_F31215g

18. glycerol dehydrogenase (NADP-dependent) (R345), EC 1.1.1.156
   NADP(+)_C21H28N7O17P3 + glycerol -> H+_p+1 + NADPH + glycerone  (cytoplasm)
   Genes: YALI1_A21000g or COBRAProtein124 or YALI1_B09211g or YALI1_B28394g or YALI1_C12619g or YALI1_C18771g or YALI1_D05111g or YALI1_E22041g or YALI1_F10224g or COBRAProtein136

19. alcohol dehydrogenase (glycerol, NADP) (R131), EC 1.2.1.3, 1.1.1.2, 1.1.1.21, 1.1.1.372, 1.1.1.72
   H+_p+1 + NADPH + D-glyceraldehyde -> NADP(+)_C21H28N7O17P3 + glycerol  (cytoplasm)
   Genes: YALI1_C353g or YALI1_B20108g or YALI1_A21000g or COBRAProtein124 or YALI1_B09211g or YALI1_B28394g or YALI1_C12619g or YALI1_C18771g or YALI1_D05111g or YALI1_E22041g or YALI1_F10224g or COBRAProtein136 or YALI1_D09870g

20. glycerol kinase (R346), EC 2.7.1.30
   ATP + glycerol -> ADP + glycerol 3-phosphate  (cytoplasm)
   Genes: YALI1_F00654g

21. dihydroxyacetone kinase (R281), EC 2.7.1.29
   ATP + glycerone -> 2 H+_p+1 + ADP + dihydroxyacetone phosphate  (cytoplasm)
   Genes: YALI1_F12917g or YALI1_E24532g

22. ATP:glycerone phosphotransferase (R2090), EC 2.7.1.29
   ATP + glycerone -> H+_p+1 + ADP + Glyceron phosphate  (cytoplasm)
   Genes: YALI1_F02508g or YALI1_F12917g

23. D-Glyceraldehyde:NAD+ oxidoreductase (R2079), EC 1.2.1.3
   H2O + NAD + D-glyceraldehyde -> H+_p+1 + NADH + D-glycerate  (cytoplasm)
   Genes: YALI1_B02194g or YALI1_C04093g or COBRAProtein147 or YALI1_F31215g

24. ATP:(R)-glycerate 3-phosphotransferase (R2093), EC 2.7.1.31
   ATP + D-glycerate -> ADP + 3-phosphoglycerate  (cytoplasm)
   Genes: COBRAProtein1011

25. diacylglycerol pyrophosphate phosphatase, yeast-specific (R2145)
   H2O + phosphatidate -> phosphate + 1,2-Diacyl-sn-glycerol  (cytoplasm)
   Genes: YALI1_D35593g

26. Triacyglycerol synthesis (R2165)
   0.27 palmitoyl-CoA + 0.05 stearoyl-CoA + 0.06 lauroyl-CoA + 0.1 myristoyl-CoA + 0.09 oleoyl-CoA + 0.24 linoleoyl-CoA + 0.01 1,2-Diacyl-sn-glycerol + 0.17 Hexadecenoyl-CoA + 0.02 Decanoyl-CoA -> CoA + 0.01 triglyceride  (cytoplasm)
   Genes: COBRAProtein1026 Closed in the default model.

27. triolein hydrolysis (R2274)
   triolein + 3 H2O -> glycerol + 3 oleate  (extracellular)
   Genes: LIP2

28. glycerol-3-phosphate acyltransferase (palmitoyl-CoA), lipid particle (G3PAT160_lp)
   palmitoyl-CoA + glycerol 3-phosphate -> CoA + 1-acyl-sn-glycerol 3-phosphate  (lipid particle)
   Genes: YALI1_C00230g

29. glycerol-3-phosphate acyltransferase (palmitoleoyl-CoA), lipid particle (G3PAT161_lp)
   palmitoleoyl-CoA + glycerol 3-phosphate -> CoA + 1-acyl-sn-glycerol 3-phosphate  (lipid particle)
   Genes: YALI1_C00230g

30. glycerol-3-phosphate acyltransferase (stearoyl-CoA), lipid particle (G3PAT180_lp)
   stearoyl-CoA + glycerol 3-phosphate -> CoA + 1-acyl-sn-glycerol 3-phosphate  (lipid particle)
   Genes: YALI1_C00230g

31. glycerol-3-phosphate acyltransferase (oleoyl-CoA), lipid particle (G3PAT181_lp)
   oleoyl-CoA + glycerol 3-phosphate -> CoA + 1-acyl-sn-glycerol 3-phosphate  (lipid particle)
   Genes: YALI1_C00230g

32. glycerol-3-phosphate acyltransferase (linoleoyl-CoA), lipid particle (G3PAT182_lp)
   linoleoyl-CoA + glycerol 3-phosphate -> CoA + 1-acyl-sn-glycerol 3-phosphate  (lipid particle)
   Genes: YALI1_C00230g

33. triacylglycerol lipase (R1715), EC 3.1.1.3, 3.1.1.-
   H2O + triglyceride -> H+_p+1 + fatty acid + diglyceride  (lipid particle)
   Genes: YALI1_D21511g or YALI1_F13550g

34. DAG lipase, lipid particle (R1763), EC 3.1.1.-
   H2O + diglyceride -> H+_p+1 + fatty acid + 1-monoglyceride  (lipid particle)
   Genes: COBRAProtein924

35. MAG lipase (R1765)
   H2O + 1-monoglyceride -> H+_p+1 + glycerol + fatty acid  (lipid particle)
   Genes: YALI1_C20224g

36. diacylglycerol acyltransferase (R1771), EC 2.3.1.20
   acyl-CoA + diglyceride -> CoA + triglyceride  (lipid particle)
   Genes: COBRAProtein927 Closed in the default model.

37. diacylglycerol acyltransferase (palmitoyl-CoA), lipid particle (DGAT160_lp)
   palmitoyl-CoA + diglyceride -> triglyceride + CoA  (lipid particle)
   Genes: COBRAProtein927 or COBRAProtein1026

38. diacylglycerol acyltransferase (palmitoleoyl-CoA), lipid particle (DGAT161_lp)
   palmitoleoyl-CoA + diglyceride -> triglyceride + CoA  (lipid particle)
   Genes: COBRAProtein927 or COBRAProtein1026

39. diacylglycerol acyltransferase (stearoyl-CoA), lipid particle (DGAT180_lp)
   stearoyl-CoA + diglyceride -> triglyceride + CoA  (lipid particle)
   Genes: COBRAProtein927 or COBRAProtein1026

40. diacylglycerol acyltransferase (oleoyl-CoA), lipid particle (DGAT181_lp)
   oleoyl-CoA + diglyceride -> triglyceride + CoA  (lipid particle)
   Genes: COBRAProtein927 or COBRAProtein1026

41. diacylglycerol acyltransferase (linoleoyl-CoA), lipid particle (DGAT182_lp)
   diglyceride + linoleoyl-CoA -> triglyceride + CoA  (lipid particle)
   Genes: COBRAProtein927 or COBRAProtein1026

42. acyl-CoA:1,2-diacyl-sn-glycerol O-acyltransferase (R2168), EC 2.3.1.20
   Acyl-coA + 1,2-Diacyl-sn-glycerol -> CoA + Triacylglycerol  (endoplasmic reticulum)
   Genes: COBRAProtein1026

43. triacylglycerol acylhydrolase (R2194), EC 3.1.1.-, 3.1.1.3
   H2O + Triacylglycerol -> 1,2-Diacyl-sn-glycerol + Hexadecanoic acid  (endoplasmic reticulum)
   Genes: YALI1_D21511g or COBRAProtein956 or YALI1_E37118g or YALI1_F13550g or COBRAProtein1041